bin_29_2_acIII_SEED_model (celawson87/reverseEcology): Reactions with no subsystem (part 3 of 3)
Organism: an organism or community that the file does not name
269 reactions and 202 genes.

269. biotin-carboxyl-carrier-protein:carbon-dioxide ligase (ADP-forming) (rxn06672_c0), EC 6.3.4.14
   ATP + Holo-[carboxylase] + H2CO3 ⇌ H+ + Phosphate + Carboxybiotin-carboxyl-carrier protein + ADP  (cytosol_0)
   Genes: bin_29_2_acIII_CDS_2127 and bin_29_2_acIII_CDS_2127 and unknown genes